AGORA 1.03 Brochothrix thermosphacta DSM 20171 = FSL F6-1036: Ubiquinone and other terpenoid-quinone biosynthesis
Organism: Brochothrix thermosphacta DSM 20171 = FSL F6-1036
16 reactions and 7 genes.

1. S-adenosylmethione:2-demthylmenaquinone methyltransferase (menaquinone 8)
   2-Demethylmenaquinone 8 + S-Adenosyl-L-methionine <-> S-Adenosyl-L-homocysteine + H+ + Menaquinone 8  (cytosol)
   Genes: g.240107.CDS.1647

2. 2-heptaprenyl-1,4-naphthoquinone methyltransferase (EC 2.1.1.163)
   S-Adenosyl-L-methionine + Demethylphylloquinone <-> S-Adenosyl-L-homocysteine + H+ + phylloquinone  (cytosol)
   Genes: g.240107.CDS.1647

3. Hydroxybenzoate octaprenyltransferase, EC 2.5.1.39
   4-hydroxybenzoate + all-trans-Octaprenyl diphosphate -> 3-Octaprenyl-4-hydroxybenzoate + Diphosphate  (cytosol)
   Genes: unknown gene

4. Octaprenyl-hydroxybenzoate decarboxylase, EC 4.1.1.98
   3-Octaprenyl-4-hydroxybenzoate + H+ -> 2-Octaprenylphenol + CO2  (cytosol)
   Genes: unknown gene

5. 2-Octaprenylphenol hydroxylase (anaerobic)
   2-Octaprenylphenol + 2 ATP + 3 H2O + NAD+ -> 2-Octaprenyl-6-hydroxyphenol + 2 ADP + 3 H+ + NADH + 2 phosphate  (cytosol)

6. 2-octaprenyl-6-hydroxyphenol methylase, EC 2.1.1.222
   2-Octaprenyl-6-hydroxyphenol + S-Adenosyl-L-methionine -> 2-Octaprenyl-6-methoxyphenol + S-Adenosyl-L-homocysteine + H+  (cytosol)
   Genes: unknown gene

7. 2-octaprenyl-6-methoxyphenol hydroxylase (anaerobic)
   2-Octaprenyl-6-methoxyphenol + 2 ATP + 3 H2O + NAD+ -> 2-Octaprenyl-6-methoxy-1,4-benzoquinol + 2 ADP + 3 H+ + NADH + 2 phosphate  (cytosol)

8. 2-Octaprenyl-6-methoxy-benzoquinol methylase, EC 2.1.1.201
   2-Octaprenyl-6-methoxy-1,4-benzoquinol + S-Adenosyl-L-methionine -> 2-Octaprenyl-3-methyl-6-methoxy- 1,4-benzoquinol + S-Adenosyl-L-homocysteine + H+  (cytosol)

9. 2-Octaprenyl-3-methyl-6-methoxy-1,4-benzoquinol hydroxylase (anaerobic)
   2-Octaprenyl-3-methyl-6-methoxy- 1,4-benzoquinol + 2 ATP + 3 H2O + NAD+ -> 2-Octaprenyl-3-methyl-5-hydroxy-6-methoxy-1,4-benzoquinol + 2 ADP + 3 H+ + NADH + 2 phosphate  (cytosol)

10. 3-Dimethylubiquinonol 3-methyltransferase, EC 2.1.1.64
   2-Octaprenyl-3-methyl-5-hydroxy-6-methoxy-1,4-benzoquinol + S-Adenosyl-L-methionine -> S-Adenosyl-L-homocysteine + H+ + Ubiquinol-8  (cytosol)

11. isochorismate synthase, EC 5.4.4.2
   chorismate <-> Isochorismate  (cytosol)
   Genes: g.240107.CDS.122 or g.240107.CDS.122 or g.240107.CDS.122

12. 2-succinyl-5-enolpyruvyl-6-hydroxy-3-cyclohexene-1-carboxylic-acid synthase
   2-Oxoglutarate + H+ + Isochorismate -> 2-Succinyl-5-enolpyruvyl-6-hydroxy-3-cyclohexene-1-carboxylate + CO2  (cytosol)
   Genes: g.240107.CDS.115

13. 2-succinyl-6-hydroxy-2,4-cyclohexadiene-1-carboxylate synthase, EC 4.2.99.20
   2-Succinyl-5-enolpyruvyl-6-hydroxy-3-cyclohexene-1-carboxylate -> 2-Succinyl-6-hydroxy-2,4-cyclohexadiene-1-carboxylate + pyruvate  (cytosol)
   Genes: g.240107.CDS.281

14. O-succinylbenzoate-CoA synthase, EC 4.2.1.113
   2-Succinyl-6-hydroxy-2,4-cyclohexadiene-1-carboxylate -> H2O + o-Succinylbenzoate  (cytosol)
   Genes: g.240107.CDS.1962

15. o-succinylbenzoate-CoA ligase, EC 6.2.1.26
   ATP + CoA + o-Succinylbenzoate -> AMP + Diphosphate + O-Succinylbenzoyl-CoA  (cytosol)
   Genes: g.240107.CDS.234

16. naphthoate synthase, EC 4.1.3.36
   O-Succinylbenzoyl-CoA -> CoA + 1,4-Dihydroxy-2-naphthoate  (cytosol)
   Genes: g.240107.CDS.448

Genes: g.240107.CDS.1647, g.240107.CDS.122, g.240107.CDS.448, g.240107.CDS.115, g.240107.CDS.281, g.240107.CDS.234, g.240107.CDS.1962